One subsystem of KBase model GCF_000011305.1, a genome-scale metabolic model of Corynebacterium efficiens YS-314: 3 reactions and 5 genes.
The model file names no subsystems; reactions are grouped by the subsystem or pathway that their identifiers have in BiGG, VMH, KEGG or MetaCyc, so a group may be only a fragment of its pathway.

- ATP + D-fructose-1-phosphate <-> ADP + H+ + D-fructose-1,6-bisphosphate in the cytosol. ATP:D-fructose-1-phosphate 6-phosphotransferase (EC 2.7.1.56), encoded by CE_RS09120 and CE_RS09135.
- D-fructose-1-phosphate <-> Glycerone-phosphate + D-Glyceraldehyde in the cytosol. D-Fructose 1-phosphate D-glyceraldehyde-3-phosphate-lyase (EC 4.1.2.13), encoded by CE_RS12880.
- D-mannose-6-phosphate <-> D-Mannose1-phosphate in the cytosol. D-Mannose 6-phosphate 1,6-phosphomutase (EC 5.4.2.8), encoded by CE_RS03920 and CE_RS03650.

Subsystem: Fructose and mannose metabolism